Pantothenate and CoA biosynthesis in Clostridium difficile (strain R20291)
Subsystem of Path2Models BMID000000141894, a genome-scale metabolic model of Clostridium difficile (strain R20291). It holds 22 reactions and 27 genes.
The model assigns no subsystems; reactions are grouped by the KEGG pathway of their KEGG reaction, so a group may be only a fragment of its pathway. Arrows are two-way because the pipeline did not curate directions.

- H(+) + 2 pyruvate ⇌ CO(2) + 2-acetyllactate in the intracellular. pyruvate:pyruvate acetaldehydetransferase (decarboxylating) (EC 2.2.1.6, 4.1.3.18), encoded by CDR20291_1414 or MetaCyc_GJP4_1494_MONOMER. KEGG R00006, R00226.
- H(+) + 2-acetyllactate + NADPH ⇌ NADP(+) + 2,3-dihydroxy-3-methylbutanoate in the intracellular. 2,3-Dihydroxy-3-methylbutanoate:NADP+ oxidoreductase (isomerizing) (EC 1.1.1.86), encoded by CDR20291_1413 or MetaCyc_GJP4_1493_MONOMER. KEGG R03051, R04439.
- 2,3-dihydroxy-3-methylbutanoate ⇌ H2O + 3-methyl-2-oxobutanoate in the intracellular. 2,3-Dihydroxy-3-methylbutanoate hydro-lyase (EC 4.2.1.9), encoded by CDR20291_1927 or MetaCyc_GJP4_2005_MONOMER. KEGG R01209, R04441.
- (6R)-5,10-methylenetetrahydrofolate + H2O + 3-methyl-2-oxobutanoate ⇌ (6S)-5,6,7,8-tetrahydrofolate + 2-dehydropantoate in the intracellular. 5,10-Methylenetetrahydrofolate:3-methyl-2-oxobutanoate hydroxymethyltransferase (EC 2.1.2.11), encoded by CDR20291_1362 or MetaCyc_GJP4_1442_MONOMER. KEGG R01226.
- H(+) + NADPH + 2-dehydropantoate ⇌ NADP(+) + (R)-pantoate in the intracellular. (R)-Pantoate:NADP+ 2-oxidoreductase (EC 1.1.1.169), encoded by CDR20291_0189 or MetaCyc_GJP4_260_MONOMER. KEGG R02472.
- H(+) + uracil + NADPH ⇌ NADP(+) + 5,6-dihydrouracil in the intracellular. 5,6-Dihydrouracil:NADP+ oxidoreductase (EC 1.3.1.1, 1.3.1.2), no gene assigned. KEGG R00978.
- H2O + 5,6-dihydrouracil ⇌ H(+) + N-carbamoyl-beta-alaninate in the intracellular. 5,6-Dihydrouracil amidohydrolase (EC 3.5.2.2), encoded by CDR20291_1990 or CDR20291_3034 or MetaCyc_GJP4_1698_MONOMER or MetaCyc_GJP4_2068_MONOMER or MetaCyc_GJP4_3114_MONOMER. KEGG R02269.
- 2 H(+) + H2O + N-carbamoyl-beta-alaninate ⇌ CO(2) + beta-alanine zwitterion + NH4(+) in the intracellular. N-Carbamoyl-beta-alanine amidohydrolase (EC 3.5.1.6), no gene assigned. KEGG R00905.
- H(+) + diphosphate(3-) + AMP + (R)-pantothenate ⇌ beta-alanine zwitterion + ATP + (R)-pantoate in the intracellular. (R)-Pantoate:beta-alanine ligase (AMP-forming) (EC 6.3.2.1), encoded by CDR20291_1361 or MetaCyc_GJP4_1441_MONOMER. KEGG R02473.
- H2O + (R)-pantothenate ⇌ beta-alanine zwitterion + (R)-pantoate in the intracellular. Pantothenate amidohydrolase (EC 3.5.1.22), encoded by CDR20291_1361. KEGG R02474.
- H(+) + N-[(R)-4-phosphonatopantothenoyl]-L-cysteinate ⇌ CO(2) + D-pantetheine 4'-phosphate in the intracellular. N-[(R)-4'-Phosphopantothenoyl]-L-cysteine carboxy-lyase (EC 4.1.1.36), encoded by CDR20291_2473. KEGG R03269.
- H(+) + D-pantetheine 4'-phosphate + ADP ⇌ pantetheine + ATP in the intracellular. ATP:pantothenate 4'-phosphotransferase (EC 2.7.1.33, 2.7.1.34), encoded by CDR20291_3392. KEGG R02971.
- H(+) + ATP + D-pantetheine 4'-phosphate ⇌ diphosphate(3-) + 3'-dephospho-CoA(2-) in the intracellular. ATP:pantetheine-4'-phosphate adenylyltransferase (EC 2.7.7.3), encoded by CDR20291_2443 or MetaCyc_GJP4_2520_MONOMER. KEGG R03035.
- H(+) + CoA + ADP ⇌ ATP + 3'-dephospho-CoA(2-) in the intracellular. ATP:dephospho-CoA 3'-phosphotransferase (EC 2.7.1.24), encoded by CDR20291_0965 or MetaCyc_GJP4_1045_MONOMER. KEGG R00130.
- H2O + 3'-dephospho-CoA(2-) ⇌ 2 H(+) + AMP + D-pantetheine 4'-phosphate in the intracellular. Dephospho-CoA nucleotidohydrolase (EC 3.6.1.9), encoded by CDR20291_2443. KEGG R03036.
- H2O + holo-[acyl-carrier protein] ⇌ apo-[acyl-carrier protein] + D-pantetheine 4'-phosphate in the intracellular. [Acyl-carrier-protein] 4'-pantetheine-phosphohydrolase (EC 3.1.4.14), encoded by MetaCyc_GJP4_1472_MONOMER. KEGG R01623.
- CoA + apo-[acyl-carrier protein] ⇌ adenosine 3',5'-bisphosphate + holo-[acyl-carrier protein] in the intracellular. CoA:apo-[acyl-carrier-protein] pantetheinephosphotransferase (EC 2.7.8.-, 2.7.8.7), encoded by CDR20291_3302 or MetaCyc_GJP4_3386_MONOMER. KEGG R01625.
- H(+) + diphosphate(3-) + AMP + N-[(R)-4-phosphonatopantothenoyl]-L-cysteinate ⇌ ATP + (R)-4'-phosphopantothenate + L-cysteine zwitterion in the intracellular. (R)-4'-Phosphopantothenate:L-cysteine ligase (EC 6.3.2.5), encoded by CDR20291_2473. KEGG R04230.
- (R)-4'-phosphopantothenate + L-cysteine zwitterion + CTP(3-) ⇌ H(+) + diphosphate(3-) + CMP + N-[(R)-4-phosphonatopantothenoyl]-L-cysteinate in the intracellular. (R)-4'-Phosphopantothenate:L-cysteine ligase (EC 6.3.2.5), encoded by CDR20291_2473. KEGG R04231.
- H(+) + N-[(R)-4-phosphonatopantothenoyl]-L-cysteinate + ADP ⇌ ATP + N-[(R)-pantothenoyl]-L-cysteinate in the intracellular. ATP:pantothenate 4'-phosphotransferase (EC 2.7.1.33), encoded by CDR20291_3392. KEGG R04391.
- H(+) + (R)-4'-phosphopantothenate + ADP ⇌ ATP + (R)-pantothenate in the intracellular. ATP:pantothenate 4'-phosphotransferase (EC 2.7.1.33), encoded by CDR20291_3392 or MetaCyc_GJP4_3479_MONOMER. KEGG R03018.
- 3-methyl-2-oxobutanoate + L-glutamate ⇌ L-valine zwitterion + 2-oxoglutarate in the intracellular. L-Valine:2-oxoglutarate aminotransferase (EC 2.6.1.42, 2.6.1.6), no gene assigned. KEGG R01214.